One subsystem of iAN1128_hydrogen (SBGlab/PROMICON), a genome-scale metabolic model of an organism or community that the file does not name: 6 reactions and 6 genes.
The model file names no subsystems; reactions are grouped by the subsystem or pathway that their identifiers have in BiGG, VMH, KEGG or MetaCyc, so a group may be only a fragment of its pathway.

- ATP + D-Glucose1-phosphate + H ⇌ Diphosphate + ADP-glucose in the cytosol. ATPalpha-D-glucose-1-phosphate adenyltransferase, encoded by RPA0381.
- ADP-glucose → ADP + Glycogen + H in the cytosol. glycogen synthase (ADPGlc), encoded by RPA0382.
- UDP-glucose + D-Glucose6-phosphate ⇌ UDP + alpha,alpha'-Trehalose6-phosphate + H in the cytosol. UDPglucoseD-glucose-6-phosphate 1-alpha-D-glucosyltransferase, encoded by RPA4660.
- alpha,alpha'-Trehalose6-phosphate + H2O → Orthophosphate + Trehalose in the cytosol. Trehalose-6-phosphate phosphohydrolase, encoded by RPA4661.
- Maltose ⇌ Trehalose in the cytosol. Maltose alpha-D-glucosylmutase, encoded by RPA3643.
- CTP + D-Glucose1-phosphate + H ⇌ Diphosphate + CDP-glucose in the cytosol. CTPD-glucose-1-phosphate cytidylyltransferase, encoded by RPA4048.

Subsystem: Starch and sucrose metabolism